BA (cumbof/muODE): erythritol biosynthesis I
Organism: an organism or community that the file does not name
5 reactions and 5 genes.

1. Ethanol:NADP+ oxidoreductase, EC 1.1.1.2
   NADP + Ethanol <=> H+ + NADPH + Acetaldehyde  (cytosol)
   Genes: AP009256_1_1451 or AP009256_1_330 or AP009256_1_414 or AP009256_1_906

2. Glycerol:NADP+ oxidoreductase, EC 1.1.1.21
   NADP + Glycerol <=> H+ + NADPH + D-Glyceraldehyde  (cytosol)
   Genes: AP009256_1_1184 or AP009256_1_1451 or AP009256_1_330 or AP009256_1_414 or AP009256_1_906

3. (R)-Mevalonate:NADP+ oxidoreductase, EC 1.1.1.2
   NADPH + Mevaldate => NADP + Mevalonic acid  (cytosol)
   Genes: AP009256_1_1451 or AP009256_1_330 or AP009256_1_414 or AP009256_1_906

4. indole-3-ethanol:NADP+ oxidoreductase, EC 1.1.1.2
   NADP + Tryptophol <=> H+ + NADPH + Indoleacetaldehyde  (cytosol)
   Genes: AP009256_1_1451 or AP009256_1_330 or AP009256_1_414 or AP009256_1_906

5. 6-Hydroxyhexanoate:NADP+ oxidoreductase, EC 1.1.1.2
   NADP + 6-Hydroxyhexanoate <=> H+ + NADPH + 6-Oxohexanoate  (cytosol)
   Genes: AP009256_1_1451 or AP009256_1_330 or AP009256_1_414 or AP009256_1_906

Genes: AP009256_1_1451, AP009256_1_330, AP009256_1_414, AP009256_1_906, AP009256_1_1184